Pathway: 2-Oxocarboxylic acid metabolism - Burkholderia mallei 23344
KEGG pathway bmal01210
Organism: Burkholderia mallei 23344 (Prokaryotes > Bacteria > Betaproteobacteria > Burkholderia)
Projected from a reference pathway through KEGG orthologs, so not all of it need apply to this organism.
Class: Pathway map

[Valine/isoleucine biosynthesis, pyruvate => valine / 2-oxobutanoate => isoleucine (module M00019, complete in this genome)]
1) Pyruvate => (S)-2-Acetolactate. (S)-2-Acetolactate + CO2 <=> 2 Pyruvate (R00226, EC 2.2.1.6). Catalysed by acetolactate synthase I/II/III large subunit: DM55_1120, ilvB (DM55_2589), DM55_3505, DM55_4192; acetolactate synthase I/III small subunit: ilvN (DM55_2590).
2) (S)-2-Acetolactate <=> 3-Hydroxy-3-methyl-2-oxobutanoic acid (R05071, EC 1.1.1.86). Catalysed by ketol-acid reductoisomerase: ilvC (DM55_2591).
3) 3-Hydroxy-3-methyl-2-oxobutanoic acid => (R)-2,3-Dihydroxy-3-methylbutanoate. (R)-2,3-Dihydroxy-3-methylbutanoate + NADP+ <=> 3-Hydroxy-3-methyl-2-oxobutanoic acid + NADPH + H+ (R04440, EC 1.1.1.86). Catalysed by ketol-acid reductoisomerase: ilvC.
  Alternative to steps 2-3: (S)-2-Acetolactate => (R)-2,3-Dihydroxy-3-methylbutanoate. (R)-2,3-Dihydroxy-3-methylbutanoate + NADP+ <=> (S)-2-Acetolactate + NADPH + H+ (R04439, EC 1.1.1.86). Catalysed by ketol-acid reductoisomerase: ilvC.
4) (R)-2,3-Dihydroxy-3-methylbutanoate => 3-Methyl-2-oxobutanoic acid. (R)-2,3-Dihydroxy-3-methylbutanoate <=> 3-Methyl-2-oxobutanoic acid + H2O (R04441, EC 4.2.1.9). Catalysed by dihydroxy-acid dehydratase: ilvD (DM55_2039).
5) 3-Methyl-2-oxobutanoic acid <=> L-Valine. L-Valine + 2-Oxoglutarate <=> 3-Methyl-2-oxobutanoic acid + L-Glutamate (R01214, EC 2.6.1.42). Catalysed by branched-chain amino acid aminotransferase: ilvE (DM55_1687).
6) New starting compound: 2-Oxobutanoate => (S)-2-Aceto-2-hydroxybutanoate. Pyruvate + 2-Oxobutanoate <=> (S)-2-Aceto-2-hydroxybutanoate + CO2 (R08648, EC 2.2.1.6). Catalysed by acetolactate synthase I/II/III large subunit: DM55_1120, ilvB, DM55_3505, DM55_4192; acetolactate synthase I/III small subunit: ilvN.
7) (S)-2-Aceto-2-hydroxybutanoate <=> (R)-3-Hydroxy-3-methyl-2-oxopentanoate (R05069, EC 1.1.1.86). Catalysed by ketol-acid reductoisomerase: ilvC.
8) (R)-3-Hydroxy-3-methyl-2-oxopentanoate => (R)-2,3-Dihydroxy-3-methylpentanoate. (R)-2,3-Dihydroxy-3-methylpentanoate + NADP+ <=> (R)-3-Hydroxy-3-methyl-2-oxopentanoate + NADPH + H+ (R05068, EC 1.1.1.86). Catalysed by ketol-acid reductoisomerase: ilvC.
9) (R)-2,3-Dihydroxy-3-methylpentanoate => (S)-3-Methyl-2-oxopentanoic acid. (R)-2,3-Dihydroxy-3-methylpentanoate <=> (S)-3-Methyl-2-oxopentanoic acid + H2O (R05070, EC 4.2.1.9). Catalysed by dihydroxy-acid dehydratase: ilvD.
10) (S)-3-Methyl-2-oxopentanoic acid <=> L-Isoleucine. L-Isoleucine + 2-Oxoglutarate <=> (S)-3-Methyl-2-oxopentanoic acid + L-Glutamate (R02199, EC 2.6.1.42). Catalysed by branched-chain amino acid aminotransferase: ilvE.

[Citrate cycle, first carbon oxidation, oxaloacetate => 2-oxoglutarate (module M00010, complete in this genome)]
1) Oxaloacetate + Acetyl-CoA => Citrate. Citrate + CoA <=> Acetyl-CoA + H2O + Oxaloacetate (R00351, EC 2.3.3.1, 2.3.3.5). Catalysed by citrate synthase: DM55_1508, gltA (DM55_3319); 2-methylcitrate synthase: DM55_3914.
2) Citrate => Isocitrate. Citrate <=> cis-Aconitate + H2O (R01325, EC 4.2.1.3). Catalysed by aconitate hydratase: acnA (DM55_3330). Then: Isocitrate <=> cis-Aconitate + H2O (R01900, EC 4.2.1.3). Catalysed by aconitate hydratase: acnA. Alternatively: Citrate <=> Isocitrate (R01324, EC 4.2.1.3). Catalysed by aconitate hydratase: acnA.
3) Isocitrate => 2-Oxoglutarate. Isocitrate + NADP+ <=> Oxalosuccinate + NADPH + H+ (R01899, EC 1.1.1.42). Catalysed by isocitrate dehydrogenase: icd (DM55_1777). Then: Oxalosuccinate <=> 2-Oxoglutarate + CO2 (R00268, EC 1.1.1.42). Catalysed by isocitrate dehydrogenase: icd. Alternatively: Isocitrate + NADP+ <=> 2-Oxoglutarate + CO2 + NADPH + H+ (R00267, EC 1.1.1.42). Catalysed by isocitrate dehydrogenase: icd.

[Ornithine biosynthesis, glutamate => ornithine (module M00028, complete in this genome)]
1) L-Glutamate => N-Acetyl-L-glutamate. Acetyl-CoA + L-Glutamate <=> CoA + N-Acetyl-L-glutamate (R00259, EC 2.3.1.1). Catalysed by glutamate N-acetyltransferase / amino-acid N-acetyltransferase: argJ (DM55_734); amino-acid N-acetyltransferase: argA (DM55_2207).
2) N-Acetyl-L-glutamate => N-Acetyl-L-glutamate 5-phosphate. ATP + N-Acetyl-L-glutamate <=> ADP + N-Acetyl-L-glutamate 5-phosphate (R02649, EC 2.7.2.8). Catalysed by acetylglutamate kinase: argB (DM55_451).
3) N-Acetyl-L-glutamate 5-phosphate => N-Acetyl-L-glutamate 5-semialdehyde. N-Acetyl-L-glutamate 5-semialdehyde + Orthophosphate + NADP+ <=> N-Acetyl-L-glutamate 5-phosphate + NADPH + H+ (R03443, EC 1.2.1.38). Catalysed by N-acetyl-gamma-glutamyl-phosphate reductase: argC (DM55_1339).
4) N-Acetyl-L-glutamate 5-semialdehyde => N-Acetylornithine. N-Acetylornithine + 2-Oxoglutarate <=> N-Acetyl-L-glutamate 5-semialdehyde + L-Glutamate (R02283, EC 2.6.1.11). Catalysed by acetylornithine/N-succinyldiaminopimelate aminotransferase: DM55_2020, argD (DM55_2476).
5) N-Acetylornithine => L-Ornithine. N-Acetylornithine + H2O <=> Acetate + L-Ornithine (R00669, EC 3.5.1.16). Catalysed by acetylornithine deacetylase: argE (DM55_146). Alternatively: N-Acetylornithine + L-Glutamate <=> L-Ornithine + N-Acetyl-L-glutamate (R02282, EC 2.3.1.35). Catalysed by glutamate N-acetyltransferase / amino-acid N-acetyltransferase: argJ.

[Leucine biosynthesis, 2-oxoisovalerate => 2-oxoisocaproate (module M00432, complete in this genome)]
1) 3-Methyl-2-oxobutanoic acid + Acetyl-CoA => alpha-Isopropylmalate. alpha-Isopropylmalate + CoA <=> Acetyl-CoA + 3-Methyl-2-oxobutanoic acid + H2O (R01213, EC 2.3.3.13). Catalysed by 2-isopropylmalate synthase: leuA (DM55_1061), DM55_2596.
2) alpha-Isopropylmalate => (2R,3S)-3-Isopropylmalate. alpha-Isopropylmalate <=> 2-Isopropylmaleate + H2O (R03968, EC 4.2.1.33). Catalysed by 3-isopropylmalate/(R)-2-methylmalate dehydratase large subunit: leuC (DM55_3307); 3-isopropylmalate/(R)-2-methylmalate dehydratase small subunit: leuD (DM55_3305). Then: (2R,3S)-3-Isopropylmalate <=> 2-Isopropylmaleate + H2O (R04001, EC 4.2.1.33). Catalysed by 3-isopropylmalate/(R)-2-methylmalate dehydratase large subunit: leuC; 3-isopropylmalate/(R)-2-methylmalate dehydratase small subunit: leuD.
3) (2R,3S)-3-Isopropylmalate => 4-Methyl-2-oxopentanoate. (2R,3S)-3-Isopropylmalate + NAD+ <=> (2S)-2-Isopropyl-3-oxosuccinate + NADH + H+ (R04426, EC 1.1.1.85). Catalysed by 3-isopropylmalate dehydrogenase: leuB (DM55_3304). Then: 4-Methyl-2-oxopentanoate + CO2 <=> (2S)-2-Isopropyl-3-oxosuccinate (R01652). Non-enzymatic.

[Ectoine biosynthesis, aspartate => ectoine (module M00033, partly present)]
1) L-Aspartate => 4-Phospho-L-aspartate. ATP + L-Aspartate <=> ADP + 4-Phospho-L-aspartate (R00480, EC 2.7.2.4). Catalysed by aspartate kinase: DM55_295.
2) 4-Phospho-L-aspartate => L-Aspartate 4-semialdehyde. L-Aspartate 4-semialdehyde + Orthophosphate + NADP+ <=> 4-Phospho-L-aspartate + NADPH + H+ (R02291, EC 1.2.1.11). Catalysed by aspartate-semialdehyde dehydrogenase: asd (DM55_3302).
3) L-Aspartate 4-semialdehyde => L-2,4-Diaminobutanoate. L-Glutamate + L-Aspartate 4-semialdehyde <=> 2-Oxoglutarate + L-2,4-Diaminobutanoate (R06977, EC 2.6.1.76). Catalysed by diaminobutyrate-2-oxoglutarate transaminase: DM55_1047, DM55_3229.
4) L-2,4-Diaminobutanoate => N(gamma)-Acetyldiaminobutyrate. Reaction R06978. No gene is listed for this step.
5) N(gamma)-Acetyldiaminobutyrate => Ectoine. Reaction R06979. No gene is listed for this step.

[Isoleucine biosynthesis, pyruvate => 2-oxobutanoate (module M00535, partly present)]
1) Pyruvate => (R)-2-Methylmalate. Reaction R07399. No gene is listed for this step.
2) (R)-2-Methylmalate => 2-Methylmaleate. (R)-2-Methylmalate <=> 2-Methylmaleate + H2O (R03896, EC 4.2.1.35). Catalysed by 3-isopropylmalate/(R)-2-methylmalate dehydratase large subunit: leuC; 3-isopropylmalate/(R)-2-methylmalate dehydratase small subunit: leuD.
3) 2-Methylmaleate => D-erythro-3-Methylmalate. 2-Methylmaleate + H2O <=> D-erythro-3-Methylmalate (R03898, EC 4.2.1.35). Catalysed by 3-isopropylmalate/(R)-2-methylmalate dehydratase large subunit: leuC; 3-isopropylmalate/(R)-2-methylmalate dehydratase small subunit: leuD.
4) D-erythro-3-Methylmalate => 2-Oxobutanoate. 2-Oxobutanoate + CO2 + NADH + H+ <=> D-erythro-3-Methylmalate + NAD+ (R00994, EC 1.1.1.85). Catalysed by 3-isopropylmalate dehydrogenase: leuB.

[Further reactions]
  2-Oxoglutarate <=> L-Glutamate. L-Alanine + 2-Oxoglutarate <=> Pyruvate + L-Glutamate (R00258, EC 2.6.1.2). Catalysed by alanine-synthesizing transaminase: DM55_24.
  2-Oxoglutarate => Succinyl-CoA. 2-Oxoglutarate + CoA + NAD+ <=> Succinyl-CoA + CO2 + NADH + H+ (R08549, EC 1.2.1.105). Catalysed by 2-oxoglutarate dehydrogenase E1 component: sucA (DM55_3092); dihydrolipoyl dehydrogenase: lpdA (DM55_2235), lpdA (DM55_3094), lpdA (DM55_3789); 2-oxoglutarate dehydrogenase E2 component (dihydrolipoamide succinyltransferase): sucB (DM55_3093).
  2-Oxoadipate => Glutaryl-CoA. 2-Oxoadipate + CoA + NAD+ <=> Glutaryl-CoA + CO2 + NADH + H+ (R01933, EC 1.2.1.-). Catalysed by dihydrolipoyl dehydrogenase: lpdA; 2-oxoglutarate dehydrogenase E2 component (dihydrolipoamide succinyltransferase): sucB.
  2-Oxoadipate <=> L-2-Aminoadipate. L-2-Aminoadipate + 2-Oxoglutarate <=> 2-Oxoadipate + L-Glutamate (R01939, EC 2.6.1.39). Catalysed by 2-aminoadipate transaminase: DM55_2491, DM55_4662.
  Pyruvate => Acetyl-CoA. Pyruvate + CoA + NAD+ <=> Acetyl-CoA + CO2 + NADH + H+ (R00209, EC 1.2.1.104). Catalysed by pyruvate dehydrogenase E1 component: aceE (DM55_2233), aceE (DM55_3312); dihydrolipoyl dehydrogenase: lpdA; pyruvate dehydrogenase E2 component (dihydrolipoyllysine-residue acetyltransferase): aceF (DM55_2234).
  3-Methyl-2-oxobutanoic acid => 2-Methylpropanoyl-CoA. 3-Methyl-2-oxobutanoic acid + CoA + NAD+ <=> 2-Methylpropanoyl-CoA + CO2 + NADH + H+ (R01210, EC 1.2.1.25). Catalysed by 2-oxoisovalerate dehydrogenase E1 component subunit alpha: bkdA1 (DM55_3786); 2-oxoisovalerate dehydrogenase E1 component subunit beta: bkdA2 (DM55_3787); dihydrolipoyl dehydrogenase: lpdA; 2-oxoisovalerate dehydrogenase E2 component (dihydrolipoyl transacylase): bkdB (DM55_3788).
  2-Oxobutanoate <=> (S)-2-Aminobutanoate. (S)-2-Aminobutanoate + 2-Oxoglutarate <=> 2-Oxobutanoate + L-Glutamate (R10991, EC 2.6.1.42). Catalysed by branched-chain amino acid aminotransferase: ilvE.
  (S)-3-Methyl-2-oxopentanoic acid => (S)-2-Methylbutanoyl-CoA. (S)-3-Methyl-2-oxopentanoic acid + CoA + NAD+ <=> (S)-2-Methylbutanoyl-CoA + CO2 + NADH + H+ (R03171, EC 1.2.1.25). Catalysed by 2-oxoisovalerate dehydrogenase E1 component subunit alpha: bkdA1; 2-oxoisovalerate dehydrogenase E1 component subunit beta: bkdA2; dihydrolipoyl dehydrogenase: lpdA; 2-oxoisovalerate dehydrogenase E2 component (dihydrolipoyl transacylase): bkdB.
  alpha-Isopropylmalate => (2R,3S)-3-Isopropylmalate. (2R,3S)-3-Isopropylmalate <=> alpha-Isopropylmalate (R10170, EC 4.2.1.33). Catalysed by 3-isopropylmalate/(R)-2-methylmalate dehydratase large subunit: leuC; 3-isopropylmalate/(R)-2-methylmalate dehydratase small subunit: leuD.
  (2R,3S)-3-Isopropylmalate => 4-Methyl-2-oxopentanoate. (2R,3S)-3-Isopropylmalate + NAD+ <=> 4-Methyl-2-oxopentanoate + CO2 + NADH + H+ (R10052, EC 1.1.1.85). Catalysed by 3-isopropylmalate dehydrogenase: leuB.
  4-Methyl-2-oxopentanoate <=> L-Leucine. L-Leucine + 2-Oxoglutarate <=> 4-Methyl-2-oxopentanoate + L-Glutamate (R01090, EC 2.6.1.42). Catalysed by branched-chain amino acid aminotransferase: ilvE.
  4-Methyl-2-oxopentanoate => 3-Methylbutanoyl-CoA. 4-Methyl-2-oxopentanoate + CoA + NAD+ <=> 3-Methylbutanoyl-CoA + CO2 + NADH + H+ (R01651, EC 1.2.1.25). Catalysed by 2-oxoisovalerate dehydrogenase E1 component subunit alpha: bkdA1; 2-oxoisovalerate dehydrogenase E1 component subunit beta: bkdA2; dihydrolipoyl dehydrogenase: lpdA; 2-oxoisovalerate dehydrogenase E2 component (dihydrolipoyl transacylase): bkdB.
  L-Alanine <=> Pyruvate. L-Alanine + Glyoxylate <=> Pyruvate + Glycine (R00369, EC 2.6.1.-). Catalysed by 2-aminoadipate transaminase: DM55_2491, DM55_4662.
  2-(2'-Methylthio)ethylmalic acid <=> 3-(2'-Methylthio)ethylmalic acid (R08620, EC 4.2.1.170). Catalysed by 3-isopropylmalate/(R)-2-methylmalate dehydratase large subunit: leuC.
  Links 2-Oxo-5-methylthiopentanoic acid and Homomethionine. 2-Oxo-5-methylthiopentanoic acid + L-Amino acid <=> Homomethionine + 2-Oxo acid (R08622, EC 2.6.1.-). Catalysed by branched-chain amino acid aminotransferase: ilvE.
  2-(3'-Methylthio)propylmalic acid <=> 3-(3'-Methylthio)propylmalic acid (R08624, EC 4.2.1.170). Catalysed by 3-isopropylmalate/(R)-2-methylmalate dehydratase large subunit: leuC.
  Links 2-Oxo-6-methylthiohexanoic acid and Dihomomethionine. 2-Oxo-6-methylthiohexanoic acid + L-Amino acid <=> Dihomomethionine + 2-Oxo acid (R08626, EC 2.6.1.-). Catalysed by branched-chain amino acid aminotransferase: ilvE.
  2-(4'-Methylthio)butylmalic acid <=> 3-(4'-Methylthio)butylmalic acid (R08628, EC 4.2.1.170). Catalysed by 3-isopropylmalate/(R)-2-methylmalate dehydratase large subunit: leuC.
  2-(5'-Methylthio)pentylmalic acid <=> 3-(5'-Methylthio)pentylmalic acid (R08634, EC 4.2.1.170). Catalysed by 3-isopropylmalate/(R)-2-methylmalate dehydratase large subunit: leuC.
  2-(6'-Methylthio)hexylmalic acid <=> 3-(6'-Methylthio)hexylmalic acid (R08641, EC 4.2.1.170). Catalysed by 3-isopropylmalate/(R)-2-methylmalate dehydratase large subunit: leuC.
  2-(7'-Methylthio)heptylmalic acid <=> 3-(7'-Methylthio)heptylmalic acid (R08645, EC 4.2.1.170). Catalysed by 3-isopropylmalate/(R)-2-methylmalate dehydratase large subunit: leuC.

[Modules complete in this genome]
  Valine/isoleucine biosynthesis, pyruvate => valine / 2-oxobutanoate => isoleucine (M00019)
  Ornithine biosynthesis, glutamate => ornithine (M00028)
  Citrate cycle, first carbon oxidation, oxaloacetate => 2-oxoglutarate (M00010)
  Citrate cycle, second carbon oxidation, 2-oxoglutarate => oxaloacetate (M00011)
  Leucine biosynthesis, 2-oxoisovalerate => 2-oxoisocaproate (M00432)
  Pyruvate oxidation, pyruvate => acetyl-CoA (M00307)
